Pathway: Histidine metabolism - Yersinia enterocolitica (type O:5) YE53/03
KEGG pathway yee00340
Organism: Yersinia enterocolitica (type O:5) YE53/03 (Prokaryotes > Bacteria > Enterobacteria > Yersinia)
The steps and any description are KEGG's general ones. This genome's genes are matched to them by orthology.
Class: Metabolism > Amino acid metabolism

## Histidine biosynthesis, PRPP => histidine (module M00026, complete in this genome)
(1) 5-Phospho-alpha-D-ribose 1-diphosphate <=> 1-(5-Phospho-D-ribosyl)-ATP. 1-(5-Phospho-D-ribosyl)-ATP + Diphosphate <=> ATP + 5-Phospho-alpha-D-ribose 1-diphosphate (R01071, EC 2.4.2.17). Catalysed by ATP phosphoribosyltransferase: hisG (YE5303_31971).
(2) 1-(5-Phospho-D-ribosyl)-ATP => Phosphoribosyl-AMP. 1-(5-Phospho-D-ribosyl)-ATP + H2O <=> Phosphoribosyl-AMP + Diphosphate (R04035, EC 3.6.1.31). Catalysed by phosphoribosyl-AMP cyclohydrolase / phosphoribosyl-ATP pyrophosphohydrolase: hisI (YE5303_32041).
(3) Phosphoribosyl-AMP => 5-(5-Phospho-D-ribosylaminoformimino)-1-(5-phosphoribosyl)-imidazole-4-carboxamide. Phosphoribosyl-AMP + H2O <=> 5-(5-Phospho-D-ribosylaminoformimino)-1-(5-phosphoribosyl)-imidazole-4-carboxamide (R04037, EC 3.5.4.19). Catalysed by phosphoribosyl-AMP cyclohydrolase / phosphoribosyl-ATP pyrophosphohydrolase: hisI.
(4) 5-(5-Phospho-D-ribosylaminoformimino)-1-(5-phosphoribosyl)-imidazole-4-carboxamide <=> N-(5'-Phospho-D-1'-ribulosylformimino)-5-amino-1-(5''-phospho-D-ribosyl)-4-imidazolecarboxamide (R04640, EC 5.3.1.16). Catalysed by phosphoribosylformimino-5-aminoimidazole carboxamide ribotide isomerase: hisA (YE5303_32021).
(5) N-(5'-Phospho-D-1'-ribulosylformimino)-5-amino-1-(5''-phospho-D-ribosyl)-4-imidazolecarboxamide => D-erythro-1-(Imidazol-4-yl)glycerol 3-phosphate. N-(5'-Phospho-D-1'-ribulosylformimino)-5-amino-1-(5''-phospho-D-ribosyl)-4-imidazolecarboxamide + L-Glutamine <=> D-erythro-1-(Imidazol-4-yl)glycerol 3-phosphate + 1-(5'-Phosphoribosyl)-5-amino-4-imidazolecarboxamide + L-Glutamate (R04558, EC 4.3.2.10). Catalysed by imidazole glycerol-phosphate synthase subunit HisF: hisF (YE5303_32031); imidazole glycerol-phosphate synthase subunit HisH: hisH (YE5303_32011).
(6) D-erythro-1-(Imidazol-4-yl)glycerol 3-phosphate => 3-(Imidazol-4-yl)-2-oxopropyl phosphate. D-erythro-1-(Imidazol-4-yl)glycerol 3-phosphate <=> 3-(Imidazol-4-yl)-2-oxopropyl phosphate + H2O (R03457, EC 4.2.1.19). Catalysed by imidazoleglycerol-phosphate dehydratase / histidinol-phosphatase: hisB (YE5303_32001).
(7) 3-(Imidazol-4-yl)-2-oxopropyl phosphate <=> L-Histidinol phosphate. L-Histidinol phosphate + 2-Oxoglutarate <=> 3-(Imidazol-4-yl)-2-oxopropyl phosphate + L-Glutamate (R03243, EC 2.6.1.9). Catalysed by histidinol-phosphate aminotransferase: hisC (YE5303_31991).
(8) L-Histidinol phosphate => L-Histidinol. L-Histidinol phosphate + H2O <=> L-Histidinol + Orthophosphate (R03013, EC 3.1.3.15). Catalysed by imidazoleglycerol-phosphate dehydratase / histidinol-phosphatase: hisB; histidinol-phosphatase: YE5303_13121.
(9) L-Histidinol => L-Histidinal. L-Histidinol + NAD+ <=> L-Histidinal + NADH + H+ (R03012, EC 1.1.1.23). Catalysed by histidinol dehydrogenase: hisD (YE5303_31981).
(10) L-Histidinal => L-Histidine. L-Histidinal + H2O + NAD+ <=> L-Histidine + NADH + H+ (R01163, EC 1.1.1.23). Catalysed by histidinol dehydrogenase: hisD.

## Histidine degradation, histidine => N-formiminoglutamate => glutamate (module M00045, complete in this genome)
(1) L-Histidine => Urocanate. L-Histidine <=> Urocanate + Ammonia (R01168, EC 4.3.1.3). Catalysed by histidine ammonia-lyase: hutH (YE5303_39491).
(2) Urocanate => 4-Imidazolone-5-propanoate. 4-Imidazolone-5-propanoate <=> Urocanate + H2O (R02914, EC 4.2.1.49). Catalysed by urocanate hydratase: hutU (YE5303_39501).
(3) 4-Imidazolone-5-propanoate => N-Formimino-L-glutamate. 4-Imidazolone-5-propanoate + H2O <=> N-Formimino-L-glutamate (R02288, EC 3.5.2.7). Catalysed by imidazolonepropionase: hutI (YE5303_21221).
(4) N-Formimino-L-glutamate => N-Formyl-L-glutamate. N-Formimino-L-glutamate + H2O <=> N-Formyl-L-glutamate + Ammonia (R02286, EC 3.5.3.13). Catalysed by formimidoylglutamate deiminase: YE5303_21201.
(5) N-Formyl-L-glutamate => L-Glutamate. N-Formyl-L-glutamate + H2O <=> Formate + L-Glutamate (R00525, EC 3.5.1.68). Catalysed by N-formylglutamate deformylase: hutG (YE5303_21231).

## Further reactions
- L-Glutamate + L-Cysteine => gamma-L-Glutamyl-L-cysteine. ATP + L-Glutamate + L-Cysteine <=> ADP + Orthophosphate + gamma-L-Glutamyl-L-cysteine (R00894, EC 6.3.2.2). Catalysed by glutamate---cysteine ligase: b2688 (YE5303_24721).

## Modules complete in this genome
- Histidine biosynthesis, PRPP => histidine (M00026)
- Histidine degradation, histidine => N-formiminoglutamate => glutamate (M00045)
